Lactobacillus salivarius strain gul2 (Tjmoutinho/Lactobacillus): Pantothenate and CoA biosynthesis
Organism: Ligilactobacillus salivarius
11 reactions and 6 genes.
The model file names no subsystems; reactions are grouped by the subsystem or pathway that their identifiers have in BiGG, VMH, KEGG or MetaCyc, so a group may be only a fragment of its pathway.

- ATP + PAN <-> ADP + H+ + 4-phosphopantothenate in the cytosol. ATP:pantothenate 4'-phosphotransferase (EC 2.7.1.33), encoded by 1624__SBML_DOT8SBML_DOT__peg_._1008 or 1624__SBML_DOT8SBML_DOT__peg_._1008.
- CTP + L-Cysteine + 4-phosphopantothenate -> PPi + CMP + 2 H+ + (R)-4'-Phosphopantothenoyl-L-cysteine in the cytosol. (R)-4'-Phosphopantothenate:L-cysteine ligase (EC 6.3.2.5), encoded by 1624__SBML_DOT8SBML_DOT__peg_._172.
- ATP + N-Pantothenoylcysteine <-> ADP + H+ + (R)-4'-Phosphopantothenoyl-L-cysteine in the cytosol. ATP:pantothenate 4'-phosphotransferase (EC 2.7.1.33), encoded by 1624__SBML_DOT8SBML_DOT__peg_._1008.
- H+ + (R)-4'-Phosphopantothenoyl-L-cysteine -> CO2 + Phosphopantetheine in the cytosol. N-[(R)-4'-Phosphopantothenoyl]-L-cysteine carboxy-lyase (EC 4.1.1.36), encoded by 1624__SBML_DOT8SBML_DOT__peg_._172 and 1624__SBML_DOT8SBML_DOT__peg_._172.
- ATP + Phosphopantetheine <-> PPi + Dephospho-CoA in the cytosol. ATP:pantetheine-4'-phosphate adenylyltransferase (EC 2.7.7.3), encoded by 1624__SBML_DOT8SBML_DOT__peg_._223.
- ATP + Dephospho-CoA -> ADP + CoA + H+ in the cytosol. ATP:dephospho-CoA 3'-phosphotransferase (EC 2.7.1.24), encoded by 1624__SBML_DOT8SBML_DOT__peg_._55.
- ATP + Pantetheine <-> ADP + H+ + Phosphopantetheine in the cytosol. ATP:pantothenate 4'-phosphotransferase (EC 2.7.1.33, 2.7.1.34), encoded by 1624__SBML_DOT8SBML_DOT__peg_._1008.
- ATP + L-Cysteine + 4-phosphopantothenate -> PPi + AMP + 2 H+ + (R)-4'-Phosphopantothenoyl-L-cysteine in the cytosol. (R)-4'-Phosphopantothenate:L-cysteine ligase (EC 6.3.2.5, 6.3.2.51), encoded by 1624__SBML_DOT8SBML_DOT__peg_._172.
- NADP + Pantoate <-> NADPH + H+ + 2-Dehydropantoate in the cytosol. (R)-Pantoate:NADP+ 2-oxidoreductase (EC 1.1.1.169), encoded by 1624__SBML_DOT8SBML_DOT__peg_._850 or 1624__SBML_DOT8SBML_DOT__peg_._850.
- H2O + 3-Methyl-2-oxobutanoate + 5-10-Methylenetetrahydrofolate <-> Tetrahydrofolate + 2-Dehydropantoate in the cytosol. 5,10-Methylenetetrahydrofolate:3-methyl-2-oxobutanoate hydroxymethyltransferase (EC 2.1.2.11), encoded by 1624__SBML_DOT8SBML_DOT__peg_._232.
- CoA + apo-ACP -> Adenosine 3-5-bisphosphate + ACP in the cytosol. CoA:apo-[acyl-carrier-protein] pantetheinephosphotransferase (EC 2.7.8.-, 2.7.8.7), no gene assigned.